One subsystem of KBase model GCF_000195755.1, a genome-scale metabolic model of Nitratidesulfovibrio vulgaris str. Hildenborough: 11 reactions and 6 genes.
The model file names no subsystems; reactions are grouped by the subsystem or pathway that their identifiers have in BiGG, VMH, KEGG or MetaCyc, so a group may be only a fragment of its pathway.

1. L-Tyrosine:2-oxoglutarate aminotransferase, EC 2.6.1.1, 2.6.1.5, 2.6.1.57
   2-Oxoglutarate + L-Tyrosine ⇌ L-Glutamate + p-hydroxyphenylpyruvate  (cytosol)
   Genes: (DVU0030 and DVU3223 and DVU0841 and DVU0392 and DVU2953) or DVU0841 or DVU1029
   KEGG R00734

2. rxn03397_c0, EC 2.1.1.201
   S-Adenosyl-L-methionine + 2-Octaprenyl-6-methoxy-1,4-benzoquinone → S-Adenosyl-homocysteine + H+ + 2-Octaprenyl-3-methyl-6-methoxy-1,4-benzoquinone  (cytosol)
   KEGG R04990

3. 2-Octaprenyl-3-methyl-6-methoxy-1,4-benzoquinone ,NADPH2:oxygen oxidoreductase, EC 1.14.13.-
   NADPH + O2 + H+ + 2-Octaprenyl-3-methyl-6-methoxy-1,4-benzoquinone → H2O + NADP + 2-Octaprenyl-3-methyl-5-hydroxy-6-methoxy-1,4-benzoquinone  (cytosol)
   KEGG R06146

4. 3-demethylubiquinone-9 3-o-methyltransferase, EC 2.1.1.64
   S-Adenosyl-L-methionine + 2-Octaprenyl-3-methyl-5-hydroxy-6-methoxy-1,4-benzoquinone → S-Adenosyl-homocysteine + H+ + Ubiquinone-8  (cytosol)
   KEGG R05614

5. S-adenosyl-L-methionine:3-(all-trans-octaprenyl)benzene-1,2-diol 2-O-methyltransferase, EC 2.1.1.222
   S-Adenosyl-L-methionine + 2-Octaprenyl-6-hydroxyphenol → S-Adenosyl-homocysteine + H+ + 2-Octaprenyl-6-methoxyphenol  (cytosol)
   KEGG R04988

6. (1R,6R)-6-hydroxy-2-succinylcyclohexa-2,4-diene-1-carboxylate hydrolyase (2-succinylbenzoate-forming), EC 4.2.1.113
   SHCHC → H2O + Succinylbenzoate  (cytosol)
   KEGG R04031

7. O-Succinylbenzoate:CoA ligase (AMP-forming), EC 6.2.1.26
   ATP + CoA + Succinylbenzoate → PPi + AMP + H+ + Succinylbenzoyl-CoA  (cytosol)
   KEGG R04030

8. O-Succinylbenzoyl-CoA 1,4-dihydroxy-2-naphthoate-lyase, EC 4.1.3.36
   Succinylbenzoyl-CoA → CoA + 1-4-Dihydroxy-2-naphthoate  (cytosol)
   KEGG R04150

9. all-trans-octaprenyl-diphosphate:4-hydroxybenzoate 3-octaprenyltransferase, EC 2.5.1.-, 2.5.1.39
   4-Hydroxybenzoate + Farnesylfarnesylgeraniol → PPi + H+ + 3-Octaprenyl-4-hydroxybenzoate  (cytosol)
   KEGG R05615

10. 3-octaprenyl-4-hydroxybenzoate carboxy-lyase, EC 4.1.1.-
   H+ + 3-Octaprenyl-4-hydroxybenzoate → CO2 + 2-Octaprenylphenol  (cytosol)
   KEGG R04986

11. Chorismate hydroxymutase, EC 5.4.4.2, 5.4.99.6
   Chorismate → Isochorismate  (cytosol)
   KEGG R01717

Genes: DVU0030, DVU3223, DVU0841, DVU0392, DVU2953, DVU1029

Subsystem: Ubiquinone and other terpenoid-quinone biosynthesis